resorcinol degradation in an organism or community that the file does not name
Subsystem of MJR8396C (wtscott31/megasphaera-mjr8396c-gem), a genome-scale metabolic model of an organism or community that the file does not name. It holds 3 reactions and 2 genes.

reaction | equation | compartment | EC | gene rule | PMID
3-oxoadipate:NAD+ oxidoreductase | H+ + NADH + Maleylacetate => NAD + 3-Oxoadipate | cytosol | 1.3.1.32 | KQ958206_1_13 or KQ958207_1_45 | -
3-oxoadipate:NADP+ oxidoreductase | H+ + NADPH + Maleylacetate => NADP + 3-Oxoadipate | cytosol | 1.3.1.32 | KQ958206_1_13 or KQ958207_1_45 | -
maleylacetate reductase | H+ + NADH + 5-Methylmaleylacetate => NAD + 2-Methyl-3-oxoadipate | cytosol | 1.3.1.32 | KQ958206_1_13 or KQ958207_1_45 | -

Genes: KQ958206_1_13, KQ958207_1_45